AGORA2 Clostridium massilioamazoniensis ND2: Exchange/demand reaction
Organism: Clostridium massilioamazoniensis ND2
124 reactions and 111 genes.

1. Demand for ATP, Cytosolic
   ATP + H2O => ADP + H+ + phosphate  (cytosol)

2. DNA replication
   => DNA replication  (cytosol)
   Genes: Clostridium_massilioamazoniensis_ND2.RAST.CDS.2354 and Clostridium_massilioamazoniensis_ND2.RAST.CDS.3415 and unknown gene and (Clostridium_massilioamazoniensis_ND2.RAST.CDS.566 or Clostridium_massilioamazoniensis_ND2.RAST.CDS.564) and Clostridium_massilioamazoniensis_ND2.RAST.CDS.2080 and Clostridium_massilioamazoniensis_ND2.RAST.CDS.3148 and Clostridium_massilioamazoniensis_ND2.RAST.CDS.3410 and (Clostridium_massilioamazoniensis_ND2.RAST.CDS.109 or Clostridium_massilioamazoniensis_ND2.RAST.CDS.3469) and unknown gene and Clostridium_massilioamazoniensis_ND2.RAST.CDS.2721 and Clostridium_massilioamazoniensis_ND2.RAST.CDS.2720 and Clostridium_massilioamazoniensis_ND2.RAST.CDS.3414 and Clostridium_massilioamazoniensis_ND2.RAST.CDS.2917 and (Clostridium_massilioamazoniensis_ND2.RAST.CDS.2312 or Clostridium_massilioamazoniensis_ND2.RAST.CDS.1643) and Clostridium_massilioamazoniensis_ND2.RAST.CDS.3115 and Clostridium_massilioamazoniensis_ND2.RAST.CDS.2641 and (Clostridium_massilioamazoniensis_ND2.RAST.CDS.721 or Clostridium_massilioamazoniensis_ND2.RAST.CDS.197 or Clostridium_massilioamazoniensis_ND2.RAST.CDS.528 or Clostridium_massilioamazoniensis_ND2.RAST.CDS.3387 or Clostridium_massilioamazoniensis_ND2.RAST.CDS.2495 or Clostridium_massilioamazoniensis_ND2.RAST.CDS.32) and unknown gene and Clostridium_massilioamazoniensis_ND2.RAST.CDS.3409 and Clostridium_massilioamazoniensis_ND2.RAST.CDS.2915 and Clostridium_massilioamazoniensis_ND2.RAST.CDS.2081 and Clostridium_massilioamazoniensis_ND2.RAST.CDS.2326 and (Clostridium_massilioamazoniensis_ND2.RAST.CDS.161 or Clostridium_massilioamazoniensis_ND2.RAST.CDS.2610)

3. Protein biosynthesis
   => Protein biosynthesis  (cytosol)
   Genes: Clostridium_massilioamazoniensis_ND2.RAST.CDS.3222 and Clostridium_massilioamazoniensis_ND2.RAST.CDS.3044 and Clostridium_massilioamazoniensis_ND2.RAST.CDS.2501 and unknown gene and Clostridium_massilioamazoniensis_ND2.RAST.CDS.3167 and Clostridium_massilioamazoniensis_ND2.RAST.CDS.2864 and Clostridium_massilioamazoniensis_ND2.RAST.CDS.622 and Clostridium_massilioamazoniensis_ND2.RAST.CDS.3067 and Clostridium_massilioamazoniensis_ND2.RAST.CDS.3408 and Clostridium_massilioamazoniensis_ND2.RAST.CDS.3064 and Clostridium_massilioamazoniensis_ND2.RAST.CDS.3070 and Clostridium_massilioamazoniensis_ND2.RAST.CDS.3076 and Clostridium_massilioamazoniensis_ND2.RAST.CDS.2476 and Clostridium_massilioamazoniensis_ND2.RAST.CDS.2332 and Clostridium_massilioamazoniensis_ND2.RAST.CDS.3072 and Clostridium_massilioamazoniensis_ND2.RAST.CDS.3075 and Clostridium_massilioamazoniensis_ND2.RAST.CDS.3057 and Clostridium_massilioamazoniensis_ND2.RAST.CDS.2640 and Clostridium_massilioamazoniensis_ND2.RAST.CDS.2471 and Clostridium_massilioamazoniensis_ND2.RAST.CDS.3386 and unknown gene and Clostridium_massilioamazoniensis_ND2.RAST.CDS.3059 and Clostridium_massilioamazoniensis_ND2.RAST.CDS.3065 and Clostridium_massilioamazoniensis_ND2.RAST.CDS.3388 and Clostridium_massilioamazoniensis_ND2.RAST.CDS.3093 and Clostridium_massilioamazoniensis_ND2.RAST.CDS.3200 and Clostridium_massilioamazoniensis_ND2.RAST.CDS.3036 and Clostridium_massilioamazoniensis_ND2.RAST.CDS.3046 and Clostridium_massilioamazoniensis_ND2.RAST.CDS.3381 and Clostridium_massilioamazoniensis_ND2.RAST.CDS.3066 and Clostridium_massilioamazoniensis_ND2.RAST.CDS.3055 and Clostridium_massilioamazoniensis_ND2.RAST.CDS.2786 and Clostridium_massilioamazoniensis_ND2.RAST.CDS.3058 and Clostridium_massilioamazoniensis_ND2.RAST.CDS.3043 and Clostridium_massilioamazoniensis_ND2.RAST.CDS.3422 and unknown gene and Clostridium_massilioamazoniensis_ND2.RAST.CDS.2250 and Clostridium_massilioamazoniensis_ND2.RAST.CDS.2310 and Clostridium_massilioamazoniensis_ND2.RAST.CDS.3060 and Clostridium_massilioamazoniensis_ND2.RAST.CDS.3134 and Clostridium_massilioamazoniensis_ND2.RAST.CDS.2390 and Clostridium_massilioamazoniensis_ND2.RAST.CDS.3069 and Clostridium_massilioamazoniensis_ND2.RAST.CDS.3062 and Clostridium_massilioamazoniensis_ND2.RAST.CDS.3141 and Clostridium_massilioamazoniensis_ND2.RAST.CDS.3054 and Clostridium_massilioamazoniensis_ND2.RAST.CDS.3082 and Clostridium_massilioamazoniensis_ND2.RAST.CDS.3061 and Clostridium_massilioamazoniensis_ND2.RAST.CDS.3052 and Clostridium_massilioamazoniensis_ND2.RAST.CDS.2343 and unknown gene and Clostridium_massilioamazoniensis_ND2.RAST.CDS.2291 and Clostridium_massilioamazoniensis_ND2.RAST.CDS.3063 and Clostridium_massilioamazoniensis_ND2.RAST.CDS.2322 and Clostridium_massilioamazoniensis_ND2.RAST.CDS.3080 and Clostridium_massilioamazoniensis_ND2.RAST.CDS.814 and Clostridium_massilioamazoniensis_ND2.RAST.CDS.3041 and Clostridium_massilioamazoniensis_ND2.RAST.CDS.3086 and Clostridium_massilioamazoniensis_ND2.RAST.CDS.1542 and Clostridium_massilioamazoniensis_ND2.RAST.CDS.2991 and Clostridium_massilioamazoniensis_ND2.RAST.CDS.831 and Clostridium_massilioamazoniensis_ND2.RAST.CDS.2318 and Clostridium_massilioamazoniensis_ND2.RAST.CDS.3056 and Clostridium_massilioamazoniensis_ND2.RAST.CDS.2477 and Clostridium_massilioamazoniensis_ND2.RAST.CDS.2121 and Clostridium_massilioamazoniensis_ND2.RAST.CDS.2352 and Clostridium_massilioamazoniensis_ND2.RAST.CDS.3045 and unknown gene and Clostridium_massilioamazoniensis_ND2.RAST.CDS.2472 and Clostridium_massilioamazoniensis_ND2.RAST.CDS.3071 and Clostridium_massilioamazoniensis_ND2.RAST.CDS.3035 and Clostridium_massilioamazoniensis_ND2.RAST.CDS.2529 and Clostridium_massilioamazoniensis_ND2.RAST.CDS.3053 and Clostridium_massilioamazoniensis_ND2.RAST.CDS.3081 and Clostridium_massilioamazoniensis_ND2.RAST.CDS.3068 and Clostridium_massilioamazoniensis_ND2.RAST.CDS.2624 and Clostridium_massilioamazoniensis_ND2.RAST.CDS.2788 and Clostridium_massilioamazoniensis_ND2.RAST.CDS.2528

4. RNA transcription
   => RNA transcription  (cytosol)
   Genes: Clostridium_massilioamazoniensis_ND2.RAST.CDS.2319 and Clostridium_massilioamazoniensis_ND2.RAST.CDS.3407 and Clostridium_massilioamazoniensis_ND2.RAST.CDS.3078 and Clostridium_massilioamazoniensis_ND2.RAST.CDS.2329 and unknown gene and Clostridium_massilioamazoniensis_ND2.RAST.CDS.3042 and (Clostridium_massilioamazoniensis_ND2.RAST.CDS.3432 or Clostridium_massilioamazoniensis_ND2.RAST.CDS.1168) and Clostridium_massilioamazoniensis_ND2.RAST.CDS.3079 and Clostridium_massilioamazoniensis_ND2.RAST.CDS.2299 and Clostridium_massilioamazoniensis_ND2.RAST.CDS.2609 and unknown genes

Boundary reactions, cytosol, leaves the system: 4-Hydroxy-benzyl alcohol; 5-deoxyribose; Hydroquinone.

Boundary reactions, cytosol, both ways: 4,5-dihydroxy-2,3-pentanedione; Produced biomass; Peptidoglycan polymer (n-1 subunits).

Boundary reactions, extracellular space, both ways: 1,2-Diacyl-sn-glycerol (dioctadecanoyl, n-C18:0); 1,5-Diaminopentane; meso-2,6-Diaminoheptanedioate; 4-Aminobutanoate; 4-hydroxybenzoate; Acetate; Acetaldehyde; N-acetyl-D-glucosamine; Adenosylcobalamin; D-alanine; L-alanine; L-alanyl-L-aspartate; L-alanyl-L-glutamine; L-alanyl-L-glutamate; L-alanylglycine; L-alanyl-L-histidine; L-alanyl-L-leucine; L-alanyl-L-threonine; L-arabinose; Arbutin; L-arginine; arsenite; arsenate; Biotin; benzoate; Benzamide; calcium(2+); Cob(I)alamin; Cob(II)alamin; Cadmium; cellobiose; L-cysteinylglycine; Chloride; Carbon dioxide; Co2+; chromate; Cu2+; Ethanol; Fe2+; Fe3+; Folate; Formate; D-Fructose; Fumarate; galactitol; D-Glucosamine; D-glucose; L-glutamine; L-glutamate; Glycyl-L-asparagine; Glycyl-L-aspartate; glycine betaine; Glycerol; Gly-Cys; Glycyl-L-glutamine; Glycyl-L-glutamate; Glycylleucine; Glycyl-L-methionine; Glycylphenylalanine; Glycylproline; Glycyl-L-tyrosine; proton; Water; Hg2+; Hypoxanthine; L-isoleucine; Inosine; potassium; L-leucine; L-lysine; Maltose; D-Mannose; D-Methionine; L-methionine; L-methionyl-L-alanine; L-methionine-R-sulfoxide; L-Methionine Sulfoxide; magnesium; Mn2+; D-Mannitol; Menaquinone 7; Sodium; Ammonium; nickel; Nitrite; Nitrate; O2; Ornithine; Lead; L-phenylalanine; Protoheme; hydrogenphosphate; Diphosphate; L-proline; Putrescine; Riboflavin; Salicin; D-glucitol; L-serine; Siroheme; sulfate; Spermidine; Succinate; Sucrose; Thiamin; Thymidine; Trehalose; L-tryptophan; L-tyrosine; uracil; Urea; L-valine; aldehydo-D-xylose; Zinc.